A KEGG organism pathway
Organism: Desulfosarcina ovata subsp. sediminis (Prokaryotes > Bacteria > Thermodesulfobacteriota > Desulfosarcina)
Genes are placed on KEGG's reference pathway by orthology. The organism may not use every step.

Reaction sequence 1
Step 1: Pyruvate => (S)-2-Acetolactate. (S)-2-Acetolactate + CO2 <=> 2 Pyruvate (R00226, EC 2.2.1.6). Catalysed by acetolactate synthase I/II/III large subunit: ilvB-2 (DSCO28_06910), DSCO28_26060; acetolactate synthase I/III small subunit: ilvH_1 (DSCO28_06900), ilvH_2 (DSCO28_09430).
Step 2: (S)-2-Acetolactate <=> 3-Hydroxy-3-methyl-2-oxobutanoic acid (R05071, EC 1.1.1.86). Catalysed by ketol-acid reductoisomerase: DSCO28_06890.
Step 3: 3-Hydroxy-3-methyl-2-oxobutanoic acid => (R)-2,3-Dihydroxy-3-methylbutanoate. (R)-2,3-Dihydroxy-3-methylbutanoate + NADP+ <=> 3-Hydroxy-3-methyl-2-oxobutanoic acid + NADPH + H+ (R04440, EC 1.1.1.86). Catalysed by ketol-acid reductoisomerase: DSCO28_06890.
- Alternative to steps 2-3: (S)-2-Acetolactate => (R)-2,3-Dihydroxy-3-methylbutanoate. (R)-2,3-Dihydroxy-3-methylbutanoate + NADP+ <=> (S)-2-Acetolactate + NADPH + H+ (R04439, EC 1.1.1.86). Catalysed by ketol-acid reductoisomerase: DSCO28_06890.
Step 4: (R)-2,3-Dihydroxy-3-methylbutanoate => 3-Methyl-2-oxobutanoic acid. (R)-2,3-Dihydroxy-3-methylbutanoate <=> 3-Methyl-2-oxobutanoic acid + H2O (R04441, EC 4.2.1.9). Catalysed by dihydroxy-acid dehydratase: ilvD (DSCO28_06920).
Step 5: 3-Methyl-2-oxobutanoic acid <=> L-Valine. L-Valine + 2-Oxoglutarate <=> 3-Methyl-2-oxobutanoic acid + L-Glutamate (R01214, EC 2.6.1.42). Catalysed by branched-chain amino acid aminotransferase: ilvE (DSCO28_25720), ilvK (DSCO28_39760).
Step 6: New starting compound: 2-Oxobutanoate => (S)-2-Aceto-2-hydroxybutanoate. Pyruvate + 2-Oxobutanoate <=> (S)-2-Aceto-2-hydroxybutanoate + CO2 (R08648, EC 2.2.1.6). Catalysed by acetolactate synthase I/II/III large subunit: ilvB-2, DSCO28_26060; acetolactate synthase I/III small subunit: ilvH_1, ilvH_2.
Step 7: (S)-2-Aceto-2-hydroxybutanoate <=> (R)-3-Hydroxy-3-methyl-2-oxopentanoate (R05069, EC 1.1.1.86). Catalysed by ketol-acid reductoisomerase: DSCO28_06890.
Step 8: (R)-3-Hydroxy-3-methyl-2-oxopentanoate => (R)-2,3-Dihydroxy-3-methylpentanoate. (R)-2,3-Dihydroxy-3-methylpentanoate + NADP+ <=> (R)-3-Hydroxy-3-methyl-2-oxopentanoate + NADPH + H+ (R05068, EC 1.1.1.86). Catalysed by ketol-acid reductoisomerase: DSCO28_06890.
Step 9: (R)-2,3-Dihydroxy-3-methylpentanoate => (S)-3-Methyl-2-oxopentanoic acid. (R)-2,3-Dihydroxy-3-methylpentanoate <=> (S)-3-Methyl-2-oxopentanoic acid + H2O (R05070, EC 4.2.1.9). Catalysed by dihydroxy-acid dehydratase: ilvD.
Step 10: (S)-3-Methyl-2-oxopentanoic acid <=> L-Isoleucine. L-Isoleucine + 2-Oxoglutarate <=> (S)-3-Methyl-2-oxopentanoic acid + L-Glutamate (R02199, EC 2.6.1.42). Catalysed by branched-chain amino acid aminotransferase: ilvE, ilvK.

Reaction sequence 2
Step 1: Oxaloacetate + Acetyl-CoA => Citrate. Citrate + CoA <=> Acetyl-CoA + H2O + Oxaloacetate (R00351, EC 2.3.3.1, 2.3.3.5). Catalysed by citrate synthase: DSCO28_35940, gltA (DSCO28_58130).
Step 2: Citrate => Isocitrate. Citrate <=> cis-Aconitate + H2O (R01325, EC 4.2.1.3). Catalysed by aconitate hydratase: acoA_2 (DSCO28_09410). Then: Isocitrate <=> cis-Aconitate + H2O (R01900, EC 4.2.1.3). Catalysed by aconitate hydratase: acoA_2. Alternatively: Citrate <=> Isocitrate (R01324, EC 4.2.1.3). Catalysed by aconitate hydratase: acoA_2.
Step 3: Isocitrate => 2-Oxoglutarate. Isocitrate + NADP+ <=> Oxalosuccinate + NADPH + H+ (R01899, EC 1.1.1.42). Catalysed by isocitrate dehydrogenase: icd (DSCO28_54190). Then: Oxalosuccinate <=> 2-Oxoglutarate + CO2 (R00268, EC 1.1.1.42). Catalysed by isocitrate dehydrogenase: icd. Alternatively: Isocitrate + NADP+ <=> 2-Oxoglutarate + CO2 + NADPH + H+ (R00267, EC 1.1.1.42). Catalysed by isocitrate dehydrogenase: icd.

Reaction sequence 3
Step 1: L-Glutamate => N-Acetyl-L-glutamate. Acetyl-CoA + L-Glutamate <=> CoA + N-Acetyl-L-glutamate (R00259, EC 2.3.1.1). Catalysed by glutamate N-acetyltransferase / amino-acid N-acetyltransferase: argJ (DSCO28_11670); amino-acid N-acetyltransferase: DSCO28_42870.
Step 2: N-Acetyl-L-glutamate => N-Acetyl-L-glutamate 5-phosphate. ATP + N-Acetyl-L-glutamate <=> ADP + N-Acetyl-L-glutamate 5-phosphate (R02649, EC 2.7.2.8). Catalysed by acetylglutamate kinase: argB (DSCO28_23150).
Step 3: N-Acetyl-L-glutamate 5-phosphate => N-Acetyl-L-glutamate 5-semialdehyde. N-Acetyl-L-glutamate 5-semialdehyde + Orthophosphate + NADP+ <=> N-Acetyl-L-glutamate 5-phosphate + NADPH + H+ (R03443, EC 1.2.1.38). Catalysed by N-acetyl-gamma-glutamyl-phosphate reductase: argC (DSCO28_11270).
Step 4: N-Acetyl-L-glutamate 5-semialdehyde => N-Acetylornithine. N-Acetylornithine + 2-Oxoglutarate <=> N-Acetyl-L-glutamate 5-semialdehyde + L-Glutamate (R02283, EC 2.6.1.11). Catalysed by acetylornithine/N-succinyldiaminopimelate aminotransferase: argD (DSCO28_23140).
Step 5: N-Acetylornithine => L-Ornithine. N-Acetylornithine + L-Glutamate <=> L-Ornithine + N-Acetyl-L-glutamate (R02282, EC 2.3.1.35). Catalysed by glutamate N-acetyltransferase / amino-acid N-acetyltransferase: argJ.

Reaction sequence 4
Step 1: 3-Methyl-2-oxobutanoic acid + Acetyl-CoA => alpha-Isopropylmalate. alpha-Isopropylmalate + CoA <=> Acetyl-CoA + 3-Methyl-2-oxobutanoic acid + H2O (R01213, EC 2.3.3.13). Catalysed by 2-isopropylmalate synthase: leuA (DSCO28_06870), DSCO28_06880.
Step 2: alpha-Isopropylmalate => (2R,3S)-3-Isopropylmalate. alpha-Isopropylmalate <=> 2-Isopropylmaleate + H2O (R03968, EC 4.2.1.33). Catalysed by 3-isopropylmalate/(R)-2-methylmalate dehydratase large subunit: leuC (DSCO28_11090); 3-isopropylmalate/(R)-2-methylmalate dehydratase small subunit: leuD (DSCO28_11100). Then: (2R,3S)-3-Isopropylmalate <=> 2-Isopropylmaleate + H2O (R04001, EC 4.2.1.33). Catalysed by 3-isopropylmalate/(R)-2-methylmalate dehydratase large subunit: leuC; 3-isopropylmalate/(R)-2-methylmalate dehydratase small subunit: leuD.
Step 3: (2R,3S)-3-Isopropylmalate => 4-Methyl-2-oxopentanoate. (2R,3S)-3-Isopropylmalate + NAD+ <=> (2S)-2-Isopropyl-3-oxosuccinate + NADH + H+ (R04426, EC 1.1.1.85). Catalysed by 3-isopropylmalate dehydrogenase: DSCO28_57870, leuB (DSCO28_69390). Then: 4-Methyl-2-oxopentanoate + CO2 <=> (2S)-2-Isopropyl-3-oxosuccinate (R01652). Non-enzymatic.

Reaction sequence 5
Step 1: Pyruvate + Thiamin diphosphate => 2-(alpha-Hydroxyethyl)thiamine diphosphate. Pyruvate + Thiamin diphosphate <=> 2-(alpha-Hydroxyethyl)thiamine diphosphate + CO2 (R00014, EC 1.2.4.1, 2.2.1.6). Catalysed by pyruvate dehydrogenase E1 component: DSCO28_52030; acetolactate synthase I/II/III large subunit: ilvB-2, DSCO28_26060; acetolactate synthase I/III small subunit: ilvH_1, ilvH_2.
Step 2: 2-(alpha-Hydroxyethyl)thiamine diphosphate + Enzyme N6-(lipoyl)lysine <=> [Dihydrolipoyllysine-residue acetyltransferase] S-acetyldihydrolipoyllysine + Thiamin diphosphate (R03270, EC 1.2.4.1). Catalysed by pyruvate dehydrogenase E1 component: DSCO28_52030.
Step 3: [Dihydrolipoyllysine-residue acetyltransferase] S-acetyldihydrolipoyllysine => Acetyl-CoA + Enzyme N6-(dihydrolipoyl)lysine. Acetyl-CoA + Enzyme N6-(dihydrolipoyl)lysine <=> CoA + [Dihydrolipoyllysine-residue acetyltransferase] S-acetyldihydrolipoyllysine (R02569, EC 2.3.1.12). Catalysed by pyruvate dehydrogenase E2 component (dihydrolipoyllysine-residue acetyltransferase): acoC (DSCO28_16750), DSCO28_52040.
- Alternative to steps 1-3: Pyruvate => Acetyl-CoA. Pyruvate + CoA + NAD+ <=> Acetyl-CoA + CO2 + NADH + H+ (R00209, EC 1.2.1.104). Catalysed by pyruvate dehydrogenase E1 component: DSCO28_52030; dihydrolipoyl dehydrogenase: lpdA_1 (DSCO28_16760), lpdA-1 (DSCO28_50160), lpdA_2 (DSCO28_52050), DSCO28_63940; pyruvate dehydrogenase E2 component (dihydrolipoyllysine-residue acetyltransferase): acoC, DSCO28_52040. Alternatively: 2 Reduced ferredoxin + Acetyl-CoA + CO2 + 2 H+ <=> 2 Oxidized ferredoxin + Pyruvate + CoA (R01196, EC 1.2.7.1, 1.2.7.11). Catalysed by 2-oxoglutarate/2-oxoacid ferredoxin oxidoreductase subunit alpha: DSCO28_01160, DSCO28_05370, korA (DSCO28_17800), DSCO28_44620; 2-oxoglutarate/2-oxoacid ferredoxin oxidoreductase subunit beta: DSCO28_01170, DSCO28_05380, korB (DSCO28_17790), DSCO28_44630; pyruvate-ferredoxin/flavodoxin oxidoreductase: poR_1 (DSCO28_25980), poR_2 (DSCO28_33650). Alternatively: Pyruvate + CoA + Oxidized flavodoxin <=> Acetyl-CoA + CO2 + Reduced flavodoxin (R10866, EC 1.2.8.1). Catalysed by pyruvate-ferredoxin/flavodoxin oxidoreductase: poR_1, poR_2.
Step 4: Enzyme N6-(dihydrolipoyl)lysine => Enzyme N6-(lipoyl)lysine. Enzyme N6-(dihydrolipoyl)lysine + NAD+ <=> Enzyme N6-(lipoyl)lysine + NADH + H+ (R07618, EC 1.8.1.4). Catalysed by dihydrolipoyl dehydrogenase: lpdA_1, lpdA-1, lpdA_2, DSCO28_63940.

Reaction sequence 6 (genes listed for only part of it)
Step 1: Pyruvate => (R)-2-Methylmalate. Reaction R07399. No gene is listed for this step.
Step 2: (R)-2-Methylmalate => 2-Methylmaleate. (R)-2-Methylmalate <=> 2-Methylmaleate + H2O (R03896, EC 4.2.1.35). Catalysed by 3-isopropylmalate/(R)-2-methylmalate dehydratase large subunit: leuC; 3-isopropylmalate/(R)-2-methylmalate dehydratase small subunit: leuD.
Step 3: 2-Methylmaleate => D-erythro-3-Methylmalate. 2-Methylmaleate + H2O <=> D-erythro-3-Methylmalate (R03898, EC 4.2.1.35). Catalysed by 3-isopropylmalate/(R)-2-methylmalate dehydratase large subunit: leuC; 3-isopropylmalate/(R)-2-methylmalate dehydratase small subunit: leuD.
Step 4: D-erythro-3-Methylmalate => 2-Oxobutanoate. 2-Oxobutanoate + CO2 + NADH + H+ <=> D-erythro-3-Methylmalate + NAD+ (R00994, EC 1.1.1.85). Catalysed by 3-isopropylmalate dehydrogenase: DSCO28_57870, leuB.

Further reactions
- L-Aspartate => 4-Phospho-L-aspartate. ATP + L-Aspartate <=> ADP + 4-Phospho-L-aspartate (R00480, EC 2.7.2.4). Catalysed by aspartate kinase: DSCO28_11930.
- 4-Phospho-L-aspartate => L-Aspartate 4-semialdehyde. L-Aspartate 4-semialdehyde + Orthophosphate + NADP+ <=> 4-Phospho-L-aspartate + NADPH + H+ (R02291, EC 1.2.1.11). Catalysed by aspartate-semialdehyde dehydrogenase: asd (DSCO28_53390).
- 2-Oxoglutarate <=> L-Glutamate. L-Alanine + 2-Oxoglutarate <=> Pyruvate + L-Glutamate (R00258, EC 2.6.1.2). Catalysed by alanine-synthesizing transaminase: DSCO28_57570.
- Links 2-Oxoglutarate + L-Phenylalanine and L-Glutamate + Phenylpyruvate. L-Phenylalanine + 2-Oxoglutarate <=> Phenylpyruvate + L-Glutamate (R00694, EC 2.6.1.1). Catalysed by aspartate aminotransferase: aspB (DSCO28_46510); aspartate aminotransferase: DSCO28_49010.
- Links 2-Oxoglutarate + L-Tyrosine and L-Glutamate + 3-(4-Hydroxyphenyl)pyruvate. L-Tyrosine + 2-Oxoglutarate <=> 3-(4-Hydroxyphenyl)pyruvate + L-Glutamate (R00734, EC 2.6.1.1). Catalysed by aspartate aminotransferase: aspB; aspartate aminotransferase: DSCO28_49010.
- 2-Oxoglutarate => Succinyl-CoA. 2 Reduced ferredoxin + Succinyl-CoA + CO2 + 2 H+ <=> 2 Oxidized ferredoxin + 2-Oxoglutarate + CoA (R01197, EC 1.2.7.11, 1.2.7.3). Catalysed by 2-oxoglutarate/2-oxoacid ferredoxin oxidoreductase subunit alpha: DSCO28_01160, DSCO28_05370, korA, DSCO28_44620; 2-oxoglutarate/2-oxoacid ferredoxin oxidoreductase subunit beta: DSCO28_01170, DSCO28_05380, korB, DSCO28_44630; 2-oxoglutarate ferredoxin oxidoreductase subunit delta: DSCO28_01150, DSCO28_05360, DSCO28_17810; 2-oxoglutarate ferredoxin oxidoreductase subunit gamma: DSCO28_01180, DSCO28_05390, korC (DSCO28_17780).
- 2-Oxoglutarate => Succinyl-CoA. 2-Oxoglutarate + CoA + NAD+ <=> Succinyl-CoA + CO2 + NADH + H+ (R08549, EC 1.2.1.105). Catalysed by 2-oxoglutarate dehydrogenase E1 component: sucA (DSCO28_50140); dihydrolipoyl dehydrogenase: lpdA_1, lpdA-1, lpdA_2, DSCO28_63940; 2-oxoglutarate dehydrogenase E2 component (dihydrolipoamide succinyltransferase): sucB (DSCO28_50150).
- 2-Oxoadipate => Glutaryl-CoA. 2-Oxoadipate + CoA + NAD+ <=> Glutaryl-CoA + CO2 + NADH + H+ (R01933, EC 1.2.1.-). Catalysed by dihydrolipoyl dehydrogenase: lpdA_1, lpdA-1, lpdA_2, DSCO28_63940; 2-oxoglutarate dehydrogenase E2 component (dihydrolipoamide succinyltransferase): sucB.
- 2-Oxoadipate <=> L-2-Aminoadipate. L-2-Aminoadipate + 2-Oxoglutarate <=> 2-Oxoadipate + L-Glutamate (R01939, EC 2.6.1.39). Catalysed by 2-aminoadipate transaminase: DSCO28_48180.
- 3-Methyl-2-oxobutanoic acid => 2-Methylpropanoyl-CoA. 3-Methyl-2-oxobutanoic acid + CoA + NAD+ <=> 2-Methylpropanoyl-CoA + CO2 + NADH + H+ (R01210, EC 1.2.1.25). Catalysed by dihydrolipoyl dehydrogenase: lpdA_1, lpdA-1, lpdA_2, DSCO28_63940.
- 2-Oxobutanoate <=> (S)-2-Aminobutanoate. (S)-2-Aminobutanoate + 2-Oxoglutarate <=> 2-Oxobutanoate + L-Glutamate (R10991, EC 2.6.1.42). Catalysed by branched-chain amino acid aminotransferase: ilvE, ilvK.
- (S)-3-Methyl-2-oxopentanoic acid => (S)-2-Methylbutanoyl-CoA. (S)-3-Methyl-2-oxopentanoic acid + CoA + NAD+ <=> (S)-2-Methylbutanoyl-CoA + CO2 + NADH + H+ (R03171, EC 1.2.1.25). Catalysed by dihydrolipoyl dehydrogenase: lpdA_1, lpdA-1, lpdA_2, DSCO28_63940.
- Oxaloacetate <=> L-Aspartate. L-Aspartate + 2-Oxoglutarate <=> Oxaloacetate + L-Glutamate (R00355, EC 2.6.1.1). Catalysed by aspartate aminotransferase: aspB; aspartate aminotransferase: DSCO28_49010.
- alpha-Isopropylmalate => (2R,3S)-3-Isopropylmalate. (2R,3S)-3-Isopropylmalate <=> alpha-Isopropylmalate (R10170, EC 4.2.1.33). Catalysed by 3-isopropylmalate/(R)-2-methylmalate dehydratase large subunit: leuC; 3-isopropylmalate/(R)-2-methylmalate dehydratase small subunit: leuD.
- (2R,3S)-3-Isopropylmalate => 4-Methyl-2-oxopentanoate. (2R,3S)-3-Isopropylmalate + NAD+ <=> 4-Methyl-2-oxopentanoate + CO2 + NADH + H+ (R10052, EC 1.1.1.85). Catalysed by 3-isopropylmalate dehydrogenase: DSCO28_57870, leuB.
- 4-Methyl-2-oxopentanoate <=> L-Leucine. L-Leucine + 2-Oxoglutarate <=> 4-Methyl-2-oxopentanoate + L-Glutamate (R01090, EC 2.6.1.42). Catalysed by branched-chain amino acid aminotransferase: ilvE, ilvK.
- 4-Methyl-2-oxopentanoate => 3-Methylbutanoyl-CoA. 4-Methyl-2-oxopentanoate + CoA + NAD+ <=> 3-Methylbutanoyl-CoA + CO2 + NADH + H+ (R01651, EC 1.2.1.25). Catalysed by dihydrolipoyl dehydrogenase: lpdA_1, lpdA-1, lpdA_2, DSCO28_63940.
- L-Alanine <=> Pyruvate. L-Alanine + Glyoxylate <=> Pyruvate + Glycine (R00369, EC 2.6.1.-). Catalysed by 2-aminoadipate transaminase: DSCO28_48180.
- 2-(2'-Methylthio)ethylmalic acid <=> 3-(2'-Methylthio)ethylmalic acid (R08620, EC 4.2.1.170). Catalysed by 3-isopropylmalate/(R)-2-methylmalate dehydratase large subunit: leuC.
- Links 2-Oxo-5-methylthiopentanoic acid and Homomethionine. 2-Oxo-5-methylthiopentanoic acid + L-Amino acid <=> Homomethionine + 2-Oxo acid (R08622, EC 2.6.1.-). Catalysed by branched-chain amino acid aminotransferase: ilvE, ilvK.
- 2-(3'-Methylthio)propylmalic acid <=> 3-(3'-Methylthio)propylmalic acid (R08624, EC 4.2.1.170). Catalysed by 3-isopropylmalate/(R)-2-methylmalate dehydratase large subunit: leuC.
- Links 2-Oxo-6-methylthiohexanoic acid and Dihomomethionine. 2-Oxo-6-methylthiohexanoic acid + L-Amino acid <=> Dihomomethionine + 2-Oxo acid (R08626, EC 2.6.1.-). Catalysed by branched-chain amino acid aminotransferase: ilvE, ilvK.
- 2-(4'-Methylthio)butylmalic acid <=> 3-(4'-Methylthio)butylmalic acid (R08628, EC 4.2.1.170). Catalysed by 3-isopropylmalate/(R)-2-methylmalate dehydratase large subunit: leuC.
- 2-(5'-Methylthio)pentylmalic acid <=> 3-(5'-Methylthio)pentylmalic acid (R08634, EC 4.2.1.170). Catalysed by 3-isopropylmalate/(R)-2-methylmalate dehydratase large subunit: leuC.
- 2-(6'-Methylthio)hexylmalic acid <=> 3-(6'-Methylthio)hexylmalic acid (R08641, EC 4.2.1.170). Catalysed by 3-isopropylmalate/(R)-2-methylmalate dehydratase large subunit: leuC.
- 2-(7'-Methylthio)heptylmalic acid <=> 3-(7'-Methylthio)heptylmalic acid (R08645, EC 4.2.1.170). Catalysed by 3-isopropylmalate/(R)-2-methylmalate dehydratase large subunit: leuC.

The pathway described above: 2-Oxocarboxylic acid metabolism - Desulfosarcina ovata subsp. sediminis
KEGG pathway dov01210
Class: Pathway map

2-Oxocarboxylic acids, also called 2-oxo acids and alpha-keto acids, are the most elementary set of metabolites that includes pyruvate (2-oxopropanoate), 2-oxobutanoate, oxaloacetate (2-oxosuccinate) and 2-oxoglutarate. This diagram illustrates the architecture of chain extension and modification reaction modules for 2-oxocarboxylic acids. The chain extension module RM001 is a tricarboxylic pathway where acetyl-CoA derived carbon is used to extend the chain length by one. The chain modification modules RM002 (including RM032) and RM033, together with a reductive amination step (RC00006 or RC00036), generate basic and branched-chain amino acids, respectively. The modification module RM030 is used in the biosynthesis of glucosinolates, a class of plant secondary metabolites, for conversion to oxime followed by addition of thio-glucose moiety. Furthermore, the chain extension from 2-oxoadipate to 2-oxosuberate is followed by coenzyme B biosynthesis in methonogenic archaea.

Modules complete in this genome
- Valine/isoleucine biosynthesis, pyruvate => valine / 2-oxobutanoate => isoleucine (M00019)
- Ornithine biosynthesis, glutamate => ornithine (M00028)
- Citrate cycle, first carbon oxidation, oxaloacetate => 2-oxoglutarate (M00010)
- Citrate cycle, second carbon oxidation, 2-oxoglutarate => oxaloacetate (M00011)
- Leucine biosynthesis, 2-oxoisovalerate => 2-oxoisocaproate (M00432)
- Pyruvate oxidation, pyruvate => acetyl-CoA (M00307)

Related pathways
- Citrate cycle (TCA cycle); Arginine biosynthesis; Alanine, aspartate and glutamate metabolism; Glycine, serine and threonine metabolism; Cysteine and methionine metabolism; Valine, leucine and isoleucine biosynthesis; Lysine biosynthesis; Lysine degradation; Pyruvate metabolism; Propanoate metabolism; Methane metabolism
